Model Exported from COBRA Toolbox (emilpaulitz/PCM): MetaCyc:pyrimidine ribonucleosides salvage I
Organism: an organism or community that the file does not name
5 reactions and 2 genes.

1. ATP:cytidine 5'-phosphotransferase, EC 2.7.1.213, 2.7.1.48
   Adenosine 5-triphosphate + Cytidine + 0.0537798 prot_Q9LK34 -> Adenosine 5-diphosphate + H+, proton + Cytidine 5-monophosphate  (chloroplast)
   Genes: At3g27190
   Note: Imported from aragem model, gpr from Uniprot

2. cytidine aminohydrolase, EC 3.5.4.5
   H2O, water + H+, proton + Cytidine + 0.44804 prot_standard -> Uridine + Ammonia  (chloroplast)
   Note: Evidence and GPR from Uniprot or BRENDA

3. ATP:uridine 5'-phosphotransferase, EC 2.7.1.213, 2.7.1.48
   Adenosine 5-triphosphate + Uridine + 0.0537798 prot_Q9LK34 -> Adenosine 5-diphosphate + H+, proton + Uridine 5-phosphate  (chloroplast)
   Genes: At3g27190
   Note: Imported from aragem model, gpr from Uniprot

4. ATP:uridine 5'-phosphotransferase, EC 2.7.1.213, 2.7.1.48
   Adenosine 5-triphosphate + Uridine + 0.053998 prot_Q9FKS0 -> Adenosine 5-diphosphate + H+, proton + Uridine 5-phosphate  (chloroplast)
   Genes: At5g40870
   Note: Imported from aragem model, gpr from Uniprot

5. ATP:cytidine 5'-phosphotransferase, EC 2.7.1.213, 2.7.1.48
   Adenosine 5-triphosphate + Cytidine + 0.053998 prot_Q9FKS0 -> Adenosine 5-diphosphate + H+, proton + Cytidine 5-monophosphate  (chloroplast)
   Genes: At5g40870
   Note: Imported from aragem model, gpr from Uniprot

Genes: At3g27190, At5g40870